Nucleotide Metabolism in an organism or community that the file does not name
Subsystem of SRR9205683.asm1 (Gibbons-Lab/2021_microbiome_course_data), a genome-scale metabolic model of an organism or community that the file does not name. It holds 46 reactions and 17 genes.
The model file names no subsystems; reactions are grouped by the subsystem or pathway that their identifiers have in BiGG, VMH, KEGG or MetaCyc, so a group may be only a fragment of its pathway.

- AMP + Inorganic triphosphate <=> ADP + Diphosphate in the cytosol. Adenylate kinase (Inorganic triphosphate) (EC 2.7.4.3), encoded by k141_85_40.
- AMP + Inorganic triphosphate <=> ADP + Diphosphate in the cytosol. Adenylate kinase (Inorganic triphosphate), encoded by k141_85_40.
- 5-amino-1-(5-phospho-D-ribosyl)imidazole + ATP + Bicarbonate => 5-amino-1-(5-phospho-D-ribosyl)imidazole-4-carboxylate + ADP + H+ + Phosphate in the cytosol. NCAIR synthetase and NCAIR mutase, encoded by k141_70_225.
- L-Aspartate + Carbamoyl phosphate => N-Carbamoyl-L-aspartate + H+ + Phosphate in the cytosol. Aspartate carbamoyltransferase, encoded by k141_16_5.
- ATP + Pyridoxamine => ADP + Pyridoxamine 5'-phosphate + H+ in the cytosol. ATP pyridoxal 5'-phosphotransferase, encoded by k141_16_100.
- Cytidine + DTTP <=> CMP + DTDP + H+ in the cytosol. DTTP cytidine 5'-phosphotransferase, encoded by k141_29_87.
- CMP + H2O + H+ => Ammonium + UMP in the cytosol. CMP deaminase (EC 3.5.4.12), encoded by k141_29_32 or k141_58_27.
- ATP + Ammonium + UTP => ADP + CTP + 2 H+ + Phosphate in the cytosol. CTP synthase  NH3 (EC 6.3.4.2), encoded by k141_0_67.
- ATP + Cytidine => ADP + CMP + H+ in the cytosol. Cytidine kinase (ATP), encoded by k141_29_87.
- Cytidine + GTP => CMP + GDP + H+ in the cytosol. Cytidine kinase (GTP), encoded by k141_29_87.
- Cytidine + DGTP <=> CMP + DGDP + H+ in the cytosol. Cytidylate kinase (dCMP,dGTP), encoded by k141_29_87.
- Cytidine + DATP => CMP + DADP + H+ in the cytosol. DATP cytidine 5'-phosphotransferase, encoded by k141_29_87.
- DATP + Uridine => DADP + UMP + H+ in the cytosol. DATP uridine 5'-phosphotransferase, encoded by k141_29_87.
- Cytidine + DCTP => CMP + DCDP + H+ in the cytosol. DCTP cytidine 5'-phosphotransferase, encoded by k141_29_87.
- DGTP + Uridine => DGDP + UMP + H+ in the cytosol. DGTP uridine 5'-phosphotransferase, encoded by k141_29_87.
- (S)-Dihydroorotate + NAD+ => H+ + NADH + Orotate in the cytosol. Dihydoorotic acid dehydrogenase NAD, encoded by k141_49_111 and k141_49_112.
- DTTP + Uridine => DTDP + UMP + H+ in the cytosol. DTTP uridine 5'-phosphotransferase, encoded by k141_29_87.
- Cytidine + DUTP => CMP + DUDP + H+ in the cytosol. DUTP cytidine 5'-phosphotransferase, encoded by k141_29_87.
- DUTP + Uridine => DUDP + UMP + H+ in the cytosol. DUTP uridine 5'-phosphotransferase, encoded by k141_29_87.
- ATP + L-Glutamate + TRNA (Glu) => AMP + L-Glutamyl-tRNA(Glu) + Diphosphate in the cytosol. Glutamyl-tRNA synthetase, encoded by k141_37_91.
- 5-Methylcytosine + H2O + H+ => Ammonium + Thymine in the cytosol. 5-Methylcytosine aminohydrolase (EC 3.5.4.1), encoded by k141_86_152.
- DITP(4-) + H2O => DIMP C10H12N4O7P + Diphosphate + H+ in the cytosol. Nucleoside triphosphate pyrophosphorylase (ditp), encoded by k141_73_113.
- H2O + XTP => Diphosphate + Xanthosine 5'-phosphate + H+ in the cytosol. Nucleoside triphosphate pyrophosphorylase (xtp), encoded by k141_73_113.
- DGTP + H2O => DGMP + Diphosphate + H+ in the cytosol. Nucleoside triphosphate pyrophosphorylase (dgtp), encoded by k141_73_113.
- GTP + H2O => GMP + Diphosphate + H+ in the cytosol. Nucleoside triphosphate pyrophosphorylase (gtp), encoded by k141_73_113.
- H2O + UTP => Diphosphate + UMP + H+ in the cytosol. Nucleoside triphosphate pyrophosphorylase (utp), encoded by k141_73_113.
- H2O + ITP => IMP + Diphosphate + H+ in the cytosol. Nucleoside triphosphate pyrophosphorylase (itp), encoded by k141_73_113.
- Adenosine + Phosphate <=> Adenine + Alpha-D-Ribose 1-phosphate in the cytosol. Purine-nucleoside phosphorylase (Adenosine), encoded by k141_29_281.
- Deoxyadenosine + Phosphate <=> 2-Deoxy-D-ribose 1-phosphate + Adenine in the cytosol. Purine-nucleoside phosphorylase (Deoxyadenosine), encoded by k141_29_281.
- Deoxyuridine + Phosphate <=> 2-Deoxy-D-ribose 1-phosphate + Uracil in the cytosol. Deoxyuridine phosphorylase, encoded by k141_29_281.
- Deoxyguanosine + Phosphate <=> 2-Deoxy-D-ribose 1-phosphate + Guanine in the cytosol. Purine-nucleoside phosphorylase (Deoxyguanosine), encoded by k141_29_281.
- Deoxyinosine + Phosphate <=> 2-Deoxy-D-ribose 1-phosphate + Hypoxanthine in the cytosol. Purine-nucleoside phosphorylase (Deoxyinosine), encoded by k141_29_281.
- Inosine + Phosphate <=> Hypoxanthine + Alpha-D-Ribose 1-phosphate in the cytosol. Purine-nucleoside phosphorylase (Inosine), encoded by k141_29_281.
- Phosphate + Xanthosine <=> Alpha-D-Ribose 1-phosphate + Xanthine in the cytosol. Purine-nucleoside phosphorylase (Xanthosine), encoded by k141_29_281.
- Cytidine + Phosphate <=> Cytosine + Alpha-D-Ribose 1-phosphate in the cytosol. Pyrimidine-nucleoside phosphorylase (cytosine), no gene assigned.
- Guanosine + Phosphate => Guanine + Alpha-D-Ribose 1-phosphate in the cytosol. Purine-nucleoside phosphorylase (Guanosine), encoded by k141_29_281.
- ATP + Thymidine => ADP + DTMP + H+ in the cytosol. Thymidine kinase (ATP:thymidine), encoded by k141_55_46.
- Cytidine + UTP => CMP + UDP + H+ in the cytosol. UTP cytidine 5'-phosphotransferase, encoded by k141_29_87.
- DCTP + Uridine => DCDP + UMP + H+ in the cytosol. DCTP uridine 5'-phosphotransferase, encoded by k141_29_87.
- Uridine + UTP => UDP + UMP + H+ in the cytosol. UTP uridine 5'-phosphotransferase, encoded by k141_29_87.
- ATP + Uridine => ADP + UMP + H+ in the cytosol. Uridine kinase (ATP:Uridine), encoded by k141_29_87.
- GTP + Uridine => GDP + UMP + H+ in the cytosol. Uridine kinase (GTP:Uridine), encoded by k141_29_87.
- ITP + Uridine => IDP + UMP + H+ in the cytosol. Uridine kinase (ITP:Uridine), encoded by k141_29_87.
- Cytidine + ITP => CMP + IDP + H+ in the cytosol. ITP cytidine 5'-phosphotransferase, encoded by k141_23_99.
- ATP + Deoxyuridine => ADP + DUMP + H+ in the cytosol. Deoxyuridine kinase (ATP:Deoxyuridine), encoded by k141_55_46.
- DUMP + H2O => Deoxyuridine + Phosphate in the cytosol. 5'-nucleotidase (dUMP), encoded by k141_55_46 or k141_62_68.